Model Exported from COBRA Toolbox (hongzhonglu/yeast_GEM_multi_omics_analysis): Transport [c, v]
Organism: Saccharomyces cerevisiae S288C
37 reactions and 11 genes.

- glutathione (s_0750) <-> glutathione (s_0753) in the cytoplasm. glutathione transport, encoded by YCF1 or BPT1.
- glycogen (s_0773) -> glycogen (s_0774) in the cytoplasm. glycogen vacuolar 'transport' via autophagy, no gene assigned.
- L-isoleucine (s_1019) <-> L-isoleucine (s_1016) in the cytoplasm. L-isoleucine transport, encoded by ATG22.
- L-leucine (s_1024) <-> L-leucine (s_1021) in the cytoplasm. L-leucine transport, vacuoluar, encoded by ATG22.
- L-tyrosine (s_1055) <-> L-tyrosine (s_1051) in the cytoplasm. L-tyrosine transport, encoded by ATG22.
- H+ (s_0802) + putrescine (s_1389) <-> H+ (s_0794) + putrescine (s_1391) in the cytoplasm. putrescine transport, encoded by TPO1 or TPO4.
- H+ (s_0802) + spermidine (s_1439) <-> H+ (s_0794) + spermidine (s_1441) in the cytoplasm. spermidine transport, encoded by TPO1 or TPO4.
- H+ (s_0802) + spermine (s_1442) <-> H+ (s_0794) + spermine (s_1444) in the cytoplasm. spermine transport, encoded by TPO2 or TPO1 or TPO4 or TPO3.
- D-glucose (s_0563) <-> D-glucose (s_0566) in the cytoplasm. glucose transport, vacuolar, encoded by VVS1.
- H+ (s_0794) <-> H+ (s_0802) in the cytoplasm. H+ diffusion, no gene assigned.
- trehalose (s_1520) <-> trehalose (s_1522) in the cytoplasm. trehalose vacuolar transport, no gene assigned.
- H2O (s_0803) <-> H2O (s_0810) in the cytoplasm. water diffusion, no gene assigned.
- L-arginine (s_0968) <-> L-arginine (s_0965) in the cytoplasm. Probable vacuolar amino acid transporter YPQ3 (PQ-loop repeat-containing protein 3) (Protein RTC2) (Restriction of telomere capping protein 2), encoded by RTC2 or YPQ2. added after new annotation (PR #142)
- L-histidine (s_1009) <-> L-histidine (s_1006) in the cytoplasm. Probable vacuolar amino acid transporter YPQ3 (PQ-loop repeat-containing protein 3) (Protein RTC2) (Restriction of telomere capping protein 2), encoded by RTC2 or YPQ2. added after new annotation (PR #142)
- L-lysine (s_1028) <-> L-lysine (s_1025) in the cytoplasm. Probable vacuolar amino acid transporter YPQ3 (PQ-loop repeat-containing protein 3) (Protein RTC2) (Restriction of telomere capping protein 2), encoded by RTC2 or YPQ2. added after new annotation (PR #142)
- sodium (s_3775) + potassium (s_3776) + chloride (s_3777) <-> potassium (s_1373) + sodium (s_1437) + chloride (s_3778) in the cytoplasm. Vacuolar cation-chloride cotransporter 1 (Vacuolar homolog of CCC family protein 1), encoded by VHC1. added after new annotation (PR #142)
- D-fructose (s_0553) <-> D-fructose (s_3779) in the cytoplasm. Probable metabolite transport protein YBR241C, encoded by VVS1. added after new annotation (PR #142)
- D-galactose (s_0558) <-> D-galactose (s_3780) in the cytoplasm. Probable metabolite transport protein YBR241C, encoded by VVS1. added after new annotation (PR #142)
- H+ (s_0794) + Ala-Glu (s_4038) <-> H+ (s_0802) + Ala-Glu (s_4039) in the cytoplasm. L-alanyl-L-glutamate transport in via proton symport, no gene assigned.
- H+ (s_0794) + Ala-Thr (s_4041) <-> H+ (s_0802) + Ala-Thr (s_4042) in the cytoplasm. Ala-Thr transport via proton symport, no gene assigned. added after the Biolog update (PR #149); Ala-Thr_N Source
- H+ (s_0794) + Gly-Met (s_4086) <-> H+ (s_0802) + Gly-Met (s_4087) in the cytoplasm. Gly-Met transport via proton symport, no gene assigned.
- H+ (s_0794) + Gly-Gln (s_4057) <-> H+ (s_0802) + Gly-Gln (s_4058) in the cytoplasm. Gly-Gln transport via proton symport, no gene assigned.
- H+ (s_0794) + Ala-Gln (s_4035) <-> H+ (s_0802) + Ala-Gln (s_4036) in the cytoplasm. Ala-Gln transport via proton symport, no gene assigned.
- H+ (s_0794) + Ala-His (s_4051) <-> H+ (s_0802) + Ala-His (s_4052) in the cytoplasm. Ala-His transport via proton symport, no gene assigned.
- H+ (s_0794) + Ala-Asp (s_4120) <-> H+ (s_0802) + Ala-Asp (s_4121) in the cytoplasm. ala-L-asp-L transport via proton symport, no gene assigned.
- H+ (s_0794) + Gly-Glu (s_4060) <-> H+ (s_0802) + Gly-Glu (s_4061) in the cytoplasm. Gly-Glu transport via proton symport (cytosol to vacuole), no gene assigned. added after the Biolog update (PR #149); Gly-Glu_N Source
- L-methionine (s_1029) <-> L-methionine (s_3758) in the cytoplasm. L-methionine transport, vacuoluar, no gene assigned. added after the Biolog update (PR #149); L-methionine_N Source
- L-threonine (s_1045) <-> L-threonine (s_4043) in the cytoplasm. L-threonine transport, vacuoluar, no gene assigned. added after the Biolog update (PR #149); L-threonine_N Source
- H+ (s_0794) + Met-Ala (s_4144) <-> H+ (s_0802) + Met-Ala (s_3757) in the cytoplasm. Met-Ala transport via proton symport (cytosol to vacuole), no gene assigned. added after the Biolog update (PR #149); Met-Ala_N Source
- H+ (s_0794) + Ala-Leu (s_4169) <-> H+ (s_0802) + Ala-Leu (s_3840) in the cytoplasm. Ala-Leu transport via proton symport (cytosol to vacuole), no gene assigned. added after the Biolog update (PR #149); Ala-Leu_N Source
- H+ (s_0794) + Ala-Gly (s_4171) <-> H+ (s_0802) + Ala-Gly (s_3838) in the cytoplasm. L-alanylglycine transport via proton antiport, no gene assigned.
- H+ (s_0794) + Gly-Asn (s_4054) <-> H+ (s_0802) + Gly-Asn (s_4055) in the cytoplasm. Gly-Asn transport via proton symport, no gene assigned. added after the Biolog update (PR #149); Gly-Asn_N Source
- H+ (s_0794) + L-alanine (s_0955) <-> H+ (s_0802) + L-alanine (s_3759) in the cytoplasm. L-alanine transport in via proton symport, no gene assigned.
- H+ (s_0794) + L-glycine (s_1003) <-> H+ (s_0802) + L-glycine (s_3839) in the cytoplasm. Glycine transport (vacuole), no gene assigned.
- ATP (s_0434) + ADP (s_3883) <-> ADP (s_0394) + ATP (s_3881) in the cytoplasm. ATP transport, no gene assigned.
- D-mannose 6-phosphate (s_0574) <-> D-mannose 6-phosphate (s_3898) in the cytoplasm. D-mannose 6-phosphate transport, no gene assigned.
- H+ (s_0802) + polyphosphate (s_4290) <-> H+ (s_0794) + polyphosphate (s_4018) in the cytoplasm. polyphosphate transport, v-c, no gene assigned. Volatile esters and polyphosphate curation (PR #337)